Reactions with no subsystem in an organism or community that the file does not name (part 4 of 12)
Subsystem of H_sapiens_RECON1 (ankueken/SCC), a genome-scale metabolic model of an organism or community that the file does not name. It holds 4878 reactions and 337 genes.

1401. Enzyme GPR 701 Import Export
   -> Enzyme_GPR_701
   Genes: unknown gene

1402. Enzyme_GPR_701_Import_Export
   Enzyme_GPR_701 ->
   Genes: unknown gene

1403. Enzyme GPR 702 Import Export
   -> Enzyme_GPR_702
   Genes: unknown gene

1404. Enzyme_GPR_702_Import_Export
   Enzyme_GPR_702 ->
   Genes: unknown gene

1405. Enzyme GPR 703 Import Export
   -> Enzyme_GPR_703
   Genes: unknown gene

1406. Enzyme_GPR_703_Import_Export
   Enzyme_GPR_703 ->
   Genes: unknown gene

1407. Enzyme GPR 704 Import Export
   -> Enzyme_GPR_704
   Genes: unknown gene

1408. Enzyme_GPR_704_Import_Export
   Enzyme_GPR_704 ->
   Genes: unknown gene

1409. Enzyme GPR 705 Import Export
   -> Enzyme_GPR_705
   Genes: unknown gene

1410. Enzyme_GPR_705_Import_Export
   Enzyme_GPR_705 ->
   Genes: unknown gene

1411. Enzyme GPR 706 Import Export
   -> Enzyme_GPR_706
   Genes: unknown gene

1412. Enzyme_GPR_706_Import_Export
   Enzyme_GPR_706 ->
   Genes: unknown gene

1413. Enzyme GPR 707 Import Export
   -> Enzyme_GPR_707
   Genes: unknown gene

1414. Enzyme_GPR_707_Import_Export
   Enzyme_GPR_707 ->
   Genes: unknown gene

1415. Enzyme GPR 708 Import Export
   -> Enzyme_GPR_708
   Genes: unknown gene

1416. Enzyme_GPR_708_Import_Export
   Enzyme_GPR_708 ->
   Genes: unknown gene

1417. Enzyme GPR 709 Import Export
   -> Enzyme_GPR_709
   Genes: unknown gene

1418. Enzyme_GPR_709_Import_Export
   Enzyme_GPR_709 ->
   Genes: unknown gene

1419. Enzyme GPR 710 Import Export
   -> Enzyme_GPR_710
   Genes: unknown gene

1420. Enzyme_GPR_710_Import_Export
   Enzyme_GPR_710 ->
   Genes: unknown gene

1421. Enzyme GPR 711 Import Export
   -> Enzyme_GPR_711
   Genes: unknown gene

1422. Enzyme_GPR_711_Import_Export
   Enzyme_GPR_711 ->
   Genes: unknown gene

1423. Enzyme GPR 712 Import Export
   -> Enzyme_GPR_712
   Genes: unknown gene

1424. Enzyme_GPR_712_Import_Export
   Enzyme_GPR_712 ->
   Genes: unknown gene

1425. Enzyme GPR 713 Import Export
   -> Enzyme_GPR_713
   Genes: unknown gene

1426. Enzyme_GPR_713_Import_Export
   Enzyme_GPR_713 ->
   Genes: unknown gene

1427. Enzyme GPR 714 Import Export
   -> Enzyme_GPR_714
   Genes: unknown gene

1428. Enzyme_GPR_714_Import_Export
   Enzyme_GPR_714 ->
   Genes: unknown gene

1429. Enzyme GPR 715 Import Export
   -> Enzyme_GPR_715
   Genes: unknown gene

1430. Enzyme_GPR_715_Import_Export
   Enzyme_GPR_715 ->
   Genes: unknown gene

1431. Enzyme GPR 716 Import Export
   -> Enzyme_GPR_716
   Genes: unknown gene

1432. Enzyme_GPR_716_Import_Export
   Enzyme_GPR_716 ->
   Genes: unknown gene

1433. Enzyme GPR 717 Import Export
   -> Enzyme_GPR_717
   Genes: unknown gene

1434. Enzyme_GPR_717_Import_Export
   Enzyme_GPR_717 ->
   Genes: unknown gene

1435. Enzyme GPR 718 Import Export
   -> Enzyme_GPR_718
   Genes: unknown gene

1436. Enzyme_GPR_718_Import_Export
   Enzyme_GPR_718 ->
   Genes: unknown gene

1437. Enzyme GPR 719 Import Export
   -> Enzyme_GPR_719
   Genes: unknown gene

1438. Enzyme_GPR_719_Import_Export
   Enzyme_GPR_719 ->
   Genes: unknown gene

1439. Enzyme GPR 720 Import Export
   -> Enzyme_GPR_720
   Genes: unknown gene

1440. Enzyme_GPR_720_Import_Export
   Enzyme_GPR_720 ->
   Genes: unknown gene

1441. Enzyme GPR 721 Import Export
   -> Enzyme_GPR_721
   Genes: unknown gene

1442. Enzyme_GPR_721_Import_Export
   Enzyme_GPR_721 ->
   Genes: unknown gene

1443. Enzyme GPR 722 Import Export
   -> Enzyme_GPR_722
   Genes: unknown gene

1444. Enzyme_GPR_722_Import_Export
   Enzyme_GPR_722 ->
   Genes: unknown gene

1445. Enzyme GPR 723 Import Export
   -> Enzyme_GPR_723
   Genes: unknown gene

1446. Enzyme_GPR_723_Import_Export
   Enzyme_GPR_723 ->
   Genes: unknown gene

1447. Enzyme GPR 724 Import Export
   -> Enzyme_GPR_724
   Genes: unknown gene

1448. Enzyme_GPR_724_Import_Export
   Enzyme_GPR_724 ->
   Genes: unknown gene

1449. Enzyme GPR 725 Import Export
   -> Enzyme_GPR_725
   Genes: unknown gene

1450. Enzyme_GPR_725_Import_Export
   Enzyme_GPR_725 ->
   Genes: unknown gene

1451. Enzyme GPR 726 Import Export
   -> Enzyme_GPR_726
   Genes: unknown gene

1452. Enzyme_GPR_726_Import_Export
   Enzyme_GPR_726 ->
   Genes: unknown gene

1453. Enzyme GPR 727 Import Export
   -> Enzyme_GPR_727
   Genes: unknown gene

1454. Enzyme_GPR_727_Import_Export
   Enzyme_GPR_727 ->
   Genes: unknown gene

1455. Enzyme GPR 728 Import Export
   -> Enzyme_GPR_728
   Genes: unknown gene

1456. Enzyme_GPR_728_Import_Export
   Enzyme_GPR_728 ->
   Genes: unknown gene

1457. Enzyme GPR 729 Import Export
   -> Enzyme_GPR_729
   Genes: unknown gene

1458. Enzyme_GPR_729_Import_Export
   Enzyme_GPR_729 ->
   Genes: unknown gene

1459. Enzyme GPR 730 Import Export
   -> Enzyme_GPR_730
   Genes: unknown gene

1460. Enzyme_GPR_730_Import_Export
   Enzyme_GPR_730 ->
   Genes: unknown gene

1461. Enzyme GPR 731 Import Export
   -> Enzyme_GPR_731
   Genes: unknown gene

1462. Enzyme_GPR_731_Import_Export
   Enzyme_GPR_731 ->
   Genes: unknown gene

1463. Enzyme GPR 732 Import Export
   -> Enzyme_GPR_732
   Genes: unknown gene

1464. Enzyme_GPR_732_Import_Export
   Enzyme_GPR_732 ->
   Genes: unknown gene

1465. Enzyme GPR 733 Import Export
   -> Enzyme_GPR_733
   Genes: unknown gene

1466. Enzyme_GPR_733_Import_Export
   Enzyme_GPR_733 ->
   Genes: unknown gene

1467. Enzyme GPR 734 Import Export
   -> Enzyme_GPR_734
   Genes: unknown gene

1468. Enzyme_GPR_734_Import_Export
   Enzyme_GPR_734 ->
   Genes: unknown gene

1469. Enzyme GPR 735 Import Export
   -> Enzyme_GPR_735
   Genes: unknown gene

1470. Enzyme_GPR_735_Import_Export
   Enzyme_GPR_735 ->
   Genes: unknown gene

1471. Enzyme GPR 736 Import Export
   -> Enzyme_GPR_736
   Genes: unknown gene

1472. Enzyme_GPR_736_Import_Export
   Enzyme_GPR_736 ->
   Genes: unknown gene

1473. Enzyme GPR 737 Import Export
   -> Enzyme_GPR_737
   Genes: unknown gene

1474. Enzyme_GPR_737_Import_Export
   Enzyme_GPR_737 ->
   Genes: unknown gene

1475. Enzyme GPR 738 Import Export
   -> Enzyme_GPR_738
   Genes: unknown gene

1476. Enzyme_GPR_738_Import_Export
   Enzyme_GPR_738 ->
   Genes: unknown gene

1477. Enzyme GPR 739 Import Export
   -> Enzyme_GPR_739
   Genes: unknown gene

1478. Enzyme_GPR_739_Import_Export
   Enzyme_GPR_739 ->
   Genes: unknown gene

1479. Enzyme GPR 740 Import Export
   -> Enzyme_GPR_740
   Genes: unknown gene

1480. Enzyme_GPR_740_Import_Export
   Enzyme_GPR_740 ->
   Genes: unknown gene

1481. Enzyme GPR 741 Import Export
   -> Enzyme_GPR_741
   Genes: unknown gene

1482. Enzyme_GPR_741_Import_Export
   Enzyme_GPR_741 ->
   Genes: unknown gene

1483. Enzyme GPR 742 Import Export
   -> Enzyme_GPR_742
   Genes: unknown gene

1484. Enzyme_GPR_742_Import_Export
   Enzyme_GPR_742 ->
   Genes: unknown gene

1485. Enzyme GPR 743 Import Export
   -> Enzyme_GPR_743
   Genes: unknown gene

1486. Enzyme_GPR_743_Import_Export
   Enzyme_GPR_743 ->
   Genes: unknown gene

1487. Enzyme GPR 744 Import Export
   -> Enzyme_GPR_744
   Genes: unknown gene

1488. Enzyme_GPR_744_Import_Export
   Enzyme_GPR_744 ->
   Genes: unknown gene

1489. Enzyme GPR 745 Import Export
   -> Enzyme_GPR_745
   Genes: unknown gene

1490. Enzyme_GPR_745_Import_Export
   Enzyme_GPR_745 ->
   Genes: unknown gene

1491. Enzyme GPR 746 Import Export
   -> Enzyme_GPR_746
   Genes: unknown gene

1492. Enzyme_GPR_746_Import_Export
   Enzyme_GPR_746 ->
   Genes: unknown gene

1493. Enzyme GPR 747 Import Export
   -> Enzyme_GPR_747
   Genes: unknown gene

1494. Enzyme_GPR_747_Import_Export
   Enzyme_GPR_747 ->
   Genes: unknown gene

1495. Enzyme GPR 748 Import Export
   -> Enzyme_GPR_748
   Genes: unknown gene

1496. Enzyme_GPR_748_Import_Export
   Enzyme_GPR_748 ->
   Genes: unknown gene

1497. Enzyme GPR 749 Import Export
   -> Enzyme_GPR_749
   Genes: unknown gene

1498. Enzyme_GPR_749_Import_Export
   Enzyme_GPR_749 ->
   Genes: unknown gene

1499. Enzyme GPR 750 Import Export
   -> Enzyme_GPR_750
   Genes: unknown gene

1500. Enzyme_GPR_750_Import_Export
   Enzyme_GPR_750 ->
   Genes: unknown gene

1501. Enzyme GPR 751 Import Export
   -> Enzyme_GPR_751
   Genes: unknown gene

1502. Enzyme_GPR_751_Import_Export
   Enzyme_GPR_751 ->
   Genes: unknown gene

1503. Enzyme GPR 752 Import Export
   -> Enzyme_GPR_752
   Genes: unknown gene

1504. Enzyme_GPR_752_Import_Export
   Enzyme_GPR_752 ->
   Genes: unknown gene

1505. Enzyme GPR 753 Import Export
   -> Enzyme_GPR_753
   Genes: unknown gene

1506. Enzyme_GPR_753_Import_Export
   Enzyme_GPR_753 ->
   Genes: unknown gene

1507. Enzyme GPR 754 Import Export
   -> Enzyme_GPR_754
   Genes: unknown gene

1508. Enzyme_GPR_754_Import_Export
   Enzyme_GPR_754 ->
   Genes: unknown gene

1509. Enzyme GPR 755 Import Export
   -> Enzyme_GPR_755
   Genes: unknown gene

1510. Enzyme_GPR_755_Import_Export
   Enzyme_GPR_755 ->
   Genes: unknown gene

1511. Enzyme GPR 756 Import Export
   -> Enzyme_GPR_756
   Genes: unknown gene

1512. Enzyme_GPR_756_Import_Export
   Enzyme_GPR_756 ->
   Genes: unknown gene

1513. Enzyme GPR 757 Import Export
   -> Enzyme_GPR_757
   Genes: unknown gene

1514. Enzyme_GPR_757_Import_Export
   Enzyme_GPR_757 ->
   Genes: unknown gene

1515. Enzyme GPR 758 Import Export
   -> Enzyme_GPR_758
   Genes: unknown gene

1516. Enzyme_GPR_758_Import_Export
   Enzyme_GPR_758 ->
   Genes: unknown gene

1517. Enzyme GPR 759 Import Export
   -> Enzyme_GPR_759
   Genes: unknown gene

1518. Enzyme_GPR_759_Import_Export
   Enzyme_GPR_759 ->
   Genes: unknown gene

1519. Enzyme GPR 760 Import Export
   -> Enzyme_GPR_760
   Genes: unknown gene

1520. Enzyme_GPR_760_Import_Export
   Enzyme_GPR_760 ->
   Genes: unknown gene

1521. Enzyme GPR 761 Import Export
   -> Enzyme_GPR_761
   Genes: unknown gene

1522. Enzyme_GPR_761_Import_Export
   Enzyme_GPR_761 ->
   Genes: unknown gene

1523. Enzyme GPR 762 Import Export
   -> Enzyme_GPR_762
   Genes: unknown gene

1524. Enzyme_GPR_762_Import_Export
   Enzyme_GPR_762 ->
   Genes: unknown gene

1525. Enzyme GPR 763 Import Export
   -> Enzyme_GPR_763
   Genes: unknown gene

1526. Enzyme_GPR_763_Import_Export
   Enzyme_GPR_763 ->
   Genes: unknown gene

1527. Enzyme GPR 764 Import Export
   -> Enzyme_GPR_764
   Genes: unknown gene

1528. Enzyme_GPR_764_Import_Export
   Enzyme_GPR_764 ->
   Genes: unknown gene

1529. Enzyme GPR 765 Import Export
   -> Enzyme_GPR_765
   Genes: unknown gene

1530. Enzyme_GPR_765_Import_Export
   Enzyme_GPR_765 ->
   Genes: unknown gene

1531. Enzyme GPR 766 Import Export
   -> Enzyme_GPR_766
   Genes: unknown gene

1532. Enzyme_GPR_766_Import_Export
   Enzyme_GPR_766 ->
   Genes: unknown gene

1533. Enzyme GPR 767 Import Export
   -> Enzyme_GPR_767
   Genes: unknown gene

1534. Enzyme_GPR_767_Import_Export
   Enzyme_GPR_767 ->
   Genes: unknown gene

1535. Enzyme GPR 768 Import Export
   -> Enzyme_GPR_768
   Genes: unknown gene

1536. Enzyme_GPR_768_Import_Export
   Enzyme_GPR_768 ->
   Genes: unknown gene

1537. Enzyme GPR 769 Import Export
   -> Enzyme_GPR_769
   Genes: unknown gene

1538. Enzyme_GPR_769_Import_Export
   Enzyme_GPR_769 ->
   Genes: unknown gene

1539. Enzyme GPR 770 Import Export
   -> Enzyme_GPR_770
   Genes: unknown gene

1540. Enzyme_GPR_770_Import_Export
   Enzyme_GPR_770 ->
   Genes: unknown gene

1541. Enzyme GPR 771 Import Export
   -> Enzyme_GPR_771
   Genes: unknown gene

1542. Enzyme_GPR_771_Import_Export
   Enzyme_GPR_771 ->
   Genes: unknown gene

1543. Enzyme GPR 772 Import Export
   -> Enzyme_GPR_772
   Genes: unknown gene

1544. Enzyme_GPR_772_Import_Export
   Enzyme_GPR_772 ->
   Genes: unknown gene

1545. Enzyme GPR 773 Import Export
   -> Enzyme_GPR_773
   Genes: unknown gene

1546. Enzyme_GPR_773_Import_Export
   Enzyme_GPR_773 ->
   Genes: unknown gene

1547. Enzyme GPR 774 Import Export
   -> Enzyme_GPR_774
   Genes: unknown gene

1548. Enzyme_GPR_774_Import_Export
   Enzyme_GPR_774 ->
   Genes: unknown gene

1549. Enzyme GPR 775 Import Export
   -> Enzyme_GPR_775
   Genes: unknown gene

1550. Enzyme_GPR_775_Import_Export
   Enzyme_GPR_775 ->
   Genes: unknown gene

1551. Enzyme GPR 776 Import Export
   -> Enzyme_GPR_776
   Genes: unknown gene

1552. Enzyme_GPR_776_Import_Export
   Enzyme_GPR_776 ->
   Genes: unknown gene

1553. Enzyme GPR 777 Import Export
   -> Enzyme_GPR_777
   Genes: unknown gene

1554. Enzyme_GPR_777_Import_Export
   Enzyme_GPR_777 ->
   Genes: unknown gene

1555. Enzyme GPR 778 Import Export
   -> Enzyme_GPR_778
   Genes: unknown gene

1556. Enzyme_GPR_778_Import_Export
   Enzyme_GPR_778 ->
   Genes: unknown gene

1557. Enzyme GPR 779 Import Export
   -> Enzyme_GPR_779
   Genes: unknown gene

1558. Enzyme_GPR_779_Import_Export
   Enzyme_GPR_779 ->
   Genes: unknown gene

1559. Enzyme GPR 780 Import Export
   -> Enzyme_GPR_780
   Genes: unknown gene

1560. Enzyme_GPR_780_Import_Export
   Enzyme_GPR_780 ->
   Genes: unknown gene

1561. Enzyme GPR 781 Import Export
   -> Enzyme_GPR_781
   Genes: unknown gene

1562. Enzyme_GPR_781_Import_Export
   Enzyme_GPR_781 ->
   Genes: unknown gene

1563. Enzyme GPR 782 Import Export
   -> Enzyme_GPR_782
   Genes: unknown gene

1564. Enzyme_GPR_782_Import_Export
   Enzyme_GPR_782 ->
   Genes: unknown gene

1565. Enzyme GPR 783 Import Export
   -> Enzyme_GPR_783
   Genes: unknown gene

1566. Enzyme_GPR_783_Import_Export
   Enzyme_GPR_783 ->
   Genes: unknown gene

1567. Enzyme GPR 784 Import Export
   -> Enzyme_GPR_784
   Genes: unknown gene

1568. Enzyme_GPR_784_Import_Export
   Enzyme_GPR_784 ->
   Genes: unknown gene

1569. Enzyme GPR 785 Import Export
   -> Enzyme_GPR_785
   Genes: unknown gene

1570. Enzyme_GPR_785_Import_Export
   Enzyme_GPR_785 ->
   Genes: unknown gene

1571. Enzyme GPR 786 Import Export
   -> Enzyme_GPR_786
   Genes: unknown gene

1572. Enzyme_GPR_786_Import_Export
   Enzyme_GPR_786 ->
   Genes: unknown gene

1573. Enzyme GPR 787 Import Export
   -> Enzyme_GPR_787
   Genes: unknown gene

1574. Enzyme_GPR_787_Import_Export
   Enzyme_GPR_787 ->
   Genes: unknown gene

1575. Enzyme GPR 788 Import Export
   -> Enzyme_GPR_788
   Genes: unknown gene

1576. Enzyme_GPR_788_Import_Export
   Enzyme_GPR_788 ->
   Genes: unknown gene

1577. Enzyme GPR 789 Import Export
   -> Enzyme_GPR_789
   Genes: unknown gene

1578. Enzyme_GPR_789_Import_Export
   Enzyme_GPR_789 ->
   Genes: unknown gene

1579. Enzyme GPR 790 Import Export
   -> Enzyme_GPR_790
   Genes: unknown gene

1580. Enzyme_GPR_790_Import_Export
   Enzyme_GPR_790 ->
   Genes: unknown gene

1581. Enzyme GPR 791 Import Export
   -> Enzyme_GPR_791
   Genes: unknown gene

1582. Enzyme_GPR_791_Import_Export
   Enzyme_GPR_791 ->
   Genes: unknown gene

1583. Enzyme GPR 792 Import Export
   -> Enzyme_GPR_792
   Genes: unknown gene

1584. Enzyme_GPR_792_Import_Export
   Enzyme_GPR_792 ->
   Genes: unknown gene

1585. Enzyme GPR 793 Import Export
   -> Enzyme_GPR_793
   Genes: unknown gene

1586. Enzyme_GPR_793_Import_Export
   Enzyme_GPR_793 ->
   Genes: unknown gene

1587. Enzyme GPR 794 Import Export
   -> Enzyme_GPR_794
   Genes: unknown gene

1588. Enzyme_GPR_794_Import_Export
   Enzyme_GPR_794 ->
   Genes: unknown gene

1589. Enzyme GPR 795 Import Export
   -> Enzyme_GPR_795
   Genes: unknown gene

1590. Enzyme_GPR_795_Import_Export
   Enzyme_GPR_795 ->
   Genes: unknown gene

1591. Enzyme GPR 796 Import Export
   -> Enzyme_GPR_796
   Genes: unknown gene

1592. Enzyme_GPR_796_Import_Export
   Enzyme_GPR_796 ->
   Genes: unknown gene

1593. Enzyme GPR 797 Import Export
   -> Enzyme_GPR_797
   Genes: unknown gene

1594. Enzyme_GPR_797_Import_Export
   Enzyme_GPR_797 ->
   Genes: unknown gene

1595. Enzyme GPR 798 Import Export
   -> Enzyme_GPR_798
   Genes: unknown gene

1596. Enzyme_GPR_798_Import_Export
   Enzyme_GPR_798 ->
   Genes: unknown gene

1597. Enzyme GPR 799 Import Export
   -> Enzyme_GPR_799
   Genes: unknown gene

1598. Enzyme_GPR_799_Import_Export
   Enzyme_GPR_799 ->
   Genes: unknown gene

1599. Enzyme GPR 800 Import Export
   -> Enzyme_GPR_800
   Genes: unknown gene

1600. Enzyme_GPR_800_Import_Export
   Enzyme_GPR_800 ->
   Genes: unknown gene

1601. Enzyme GPR 801 Import Export
   -> Enzyme_GPR_801
   Genes: unknown gene

1602. Enzyme_GPR_801_Import_Export
   Enzyme_GPR_801 ->
   Genes: unknown gene

1603. Enzyme GPR 802 Import Export
   -> Enzyme_GPR_802
   Genes: unknown gene

1604. Enzyme_GPR_802_Import_Export
   Enzyme_GPR_802 ->
   Genes: unknown gene

1605. Enzyme GPR 803 Import Export
   -> Enzyme_GPR_803
   Genes: unknown gene

1606. Enzyme_GPR_803_Import_Export
   Enzyme_GPR_803 ->
   Genes: unknown gene

1607. Enzyme GPR 804 Import Export
   -> Enzyme_GPR_804
   Genes: unknown gene

1608. Enzyme_GPR_804_Import_Export
   Enzyme_GPR_804 ->
   Genes: unknown gene

1609. Enzyme GPR 805 Import Export
   -> Enzyme_GPR_805
   Genes: unknown gene

1610. Enzyme_GPR_805_Import_Export
   Enzyme_GPR_805 ->
   Genes: unknown gene

1611. Enzyme GPR 806 Import Export
   -> Enzyme_GPR_806
   Genes: unknown gene

1612. Enzyme_GPR_806_Import_Export
   Enzyme_GPR_806 ->
   Genes: unknown gene

1613. Enzyme GPR 807 Import Export
   -> Enzyme_GPR_807
   Genes: unknown gene

1614. Enzyme_GPR_807_Import_Export
   Enzyme_GPR_807 ->
   Genes: unknown gene

1615. Enzyme GPR 808 Import Export
   -> Enzyme_GPR_808
   Genes: unknown gene

1616. Enzyme_GPR_808_Import_Export
   Enzyme_GPR_808 ->
   Genes: unknown gene

1617. Enzyme GPR 809 Import Export
   -> Enzyme_GPR_809
   Genes: unknown gene

1618. Enzyme_GPR_809_Import_Export
   Enzyme_GPR_809 ->
   Genes: unknown gene

1619. Enzyme GPR 810 Import Export
   -> Enzyme_GPR_810
   Genes: unknown gene

1620. Enzyme_GPR_810_Import_Export
   Enzyme_GPR_810 ->
   Genes: unknown gene

1621. Enzyme GPR 811 Import Export
   -> Enzyme_GPR_811
   Genes: unknown gene

1622. Enzyme_GPR_811_Import_Export
   Enzyme_GPR_811 ->
   Genes: unknown gene

1623. Enzyme GPR 812 Import Export
   -> Enzyme_GPR_812
   Genes: unknown gene

1624. Enzyme_GPR_812_Import_Export
   Enzyme_GPR_812 ->
   Genes: unknown gene

1625. Enzyme GPR 813 Import Export
   -> Enzyme_GPR_813
   Genes: unknown gene

1626. Enzyme_GPR_813_Import_Export
   Enzyme_GPR_813 ->
   Genes: unknown gene

1627. Enzyme GPR 814 Import Export
   -> Enzyme_GPR_814
   Genes: unknown gene

1628. Enzyme_GPR_814_Import_Export
   Enzyme_GPR_814 ->
   Genes: unknown gene

1629. Enzyme GPR 815 Import Export
   -> Enzyme_GPR_815
   Genes: unknown gene

1630. Enzyme_GPR_815_Import_Export
   Enzyme_GPR_815 ->
   Genes: unknown gene

1631. Enzyme GPR 816 Import Export
   -> Enzyme_GPR_816
   Genes: unknown gene

1632. Enzyme_GPR_816_Import_Export
   Enzyme_GPR_816 ->
   Genes: unknown gene

1633. Enzyme GPR 817 Import Export
   -> Enzyme_GPR_817
   Genes: unknown gene

1634. Enzyme_GPR_817_Import_Export
   Enzyme_GPR_817 ->
   Genes: unknown gene

1635. Enzyme GPR 818 Import Export
   -> Enzyme_GPR_818
   Genes: unknown gene

1636. Enzyme_GPR_818_Import_Export
   Enzyme_GPR_818 ->
   Genes: unknown gene

1637. Enzyme GPR 819 Import Export
   -> Enzyme_GPR_819
   Genes: unknown gene

1638. Enzyme_GPR_819_Import_Export
   Enzyme_GPR_819 ->
   Genes: unknown gene

1639. Enzyme GPR 820 Import Export
   -> Enzyme_GPR_820
   Genes: unknown gene

1640. Enzyme_GPR_820_Import_Export
   Enzyme_GPR_820 ->
   Genes: unknown gene

1641. Enzyme GPR 821 Import Export
   -> Enzyme_GPR_821
   Genes: unknown gene

1642. Enzyme_GPR_821_Import_Export
   Enzyme_GPR_821 ->
   Genes: unknown gene

1643. Enzyme GPR 822 Import Export
   -> Enzyme_GPR_822
   Genes: unknown gene

1644. Enzyme_GPR_822_Import_Export
   Enzyme_GPR_822 ->
   Genes: unknown gene

1645. Enzyme GPR 823 Import Export
   -> Enzyme_GPR_823
   Genes: unknown gene

1646. Enzyme_GPR_823_Import_Export
   Enzyme_GPR_823 ->
   Genes: unknown gene

1647. Enzyme GPR 824 Import Export
   -> Enzyme_GPR_824
   Genes: unknown gene

1648. Enzyme_GPR_824_Import_Export
   Enzyme_GPR_824 ->
   Genes: unknown gene

1649. Enzyme GPR 825 Import Export
   -> Enzyme_GPR_825
   Genes: unknown gene

1650. Enzyme_GPR_825_Import_Export
   Enzyme_GPR_825 ->
   Genes: unknown gene

1651. Enzyme GPR 826 Import Export
   -> Enzyme_GPR_826
   Genes: unknown gene

1652. Enzyme_GPR_826_Import_Export
   Enzyme_GPR_826 ->
   Genes: unknown gene

1653. Enzyme GPR 827 Import Export
   -> Enzyme_GPR_827
   Genes: unknown gene

1654. Enzyme_GPR_827_Import_Export
   Enzyme_GPR_827 ->
   Genes: unknown gene

1655. Enzyme GPR 828 Import Export
   -> Enzyme_GPR_828
   Genes: unknown gene

1656. Enzyme_GPR_828_Import_Export
   Enzyme_GPR_828 ->
   Genes: unknown gene

1657. Enzyme GPR 829 Import Export
   -> Enzyme_GPR_829
   Genes: unknown gene

1658. Enzyme_GPR_829_Import_Export
   Enzyme_GPR_829 ->
   Genes: unknown gene

1659. Enzyme GPR 830 Import Export
   -> Enzyme_GPR_830
   Genes: unknown gene

1660. Enzyme_GPR_830_Import_Export
   Enzyme_GPR_830 ->
   Genes: unknown gene

1661. Enzyme GPR 831 Import Export
   -> Enzyme_GPR_831
   Genes: unknown gene

1662. Enzyme_GPR_831_Import_Export
   Enzyme_GPR_831 ->
   Genes: unknown gene

1663. Enzyme GPR 832 Import Export
   -> Enzyme_GPR_832
   Genes: unknown gene

1664. Enzyme_GPR_832_Import_Export
   Enzyme_GPR_832 ->
   Genes: unknown gene

1665. Enzyme GPR 833 Import Export
   -> Enzyme_GPR_833
   Genes: unknown gene

1666. Enzyme_GPR_833_Import_Export
   Enzyme_GPR_833 ->
   Genes: unknown gene

1667. Enzyme GPR 834 Import Export
   -> Enzyme_GPR_834
   Genes: unknown gene

1668. Enzyme_GPR_834_Import_Export
   Enzyme_GPR_834 ->
   Genes: unknown gene

1669. Enzyme GPR 835 Import Export
   -> Enzyme_GPR_835
   Genes: unknown gene

1670. Enzyme_GPR_835_Import_Export
   Enzyme_GPR_835 ->
   Genes: unknown gene

1671. Enzyme GPR 836 Import Export
   -> Enzyme_GPR_836
   Genes: unknown gene

1672. Enzyme_GPR_836_Import_Export
   Enzyme_GPR_836 ->
   Genes: unknown gene

1673. Enzyme GPR 837 Import Export
   -> Enzyme_GPR_837
   Genes: unknown gene

1674. Enzyme_GPR_837_Import_Export
   Enzyme_GPR_837 ->
   Genes: unknown gene

1675. Enzyme GPR 838 Import Export
   -> Enzyme_GPR_838
   Genes: unknown gene

1676. Enzyme_GPR_838_Import_Export
   Enzyme_GPR_838 ->
   Genes: unknown gene

1677. Enzyme GPR 839 Import Export
   -> Enzyme_GPR_839
   Genes: unknown gene

1678. Enzyme_GPR_839_Import_Export
   Enzyme_GPR_839 ->
   Genes: unknown gene

1679. Enzyme GPR 840 Import Export
   -> Enzyme_GPR_840
   Genes: unknown gene

1680. Enzyme_GPR_840_Import_Export
   Enzyme_GPR_840 ->
   Genes: unknown gene

1681. Enzyme GPR 841 Import Export
   -> Enzyme_GPR_841
   Genes: unknown gene

1682. Enzyme_GPR_841_Import_Export
   Enzyme_GPR_841 ->
   Genes: unknown gene

1683. Enzyme GPR 842 Import Export
   -> Enzyme_GPR_842
   Genes: unknown gene

1684. Enzyme_GPR_842_Import_Export
   Enzyme_GPR_842 ->
   Genes: unknown gene

1685. Enzyme GPR 843 Import Export
   -> Enzyme_GPR_843
   Genes: unknown gene

1686. Enzyme_GPR_843_Import_Export
   Enzyme_GPR_843 ->
   Genes: unknown gene

1687. Enzyme GPR 844 Import Export
   -> Enzyme_GPR_844
   Genes: unknown gene

1688. Enzyme_GPR_844_Import_Export
   Enzyme_GPR_844 ->
   Genes: unknown gene

1689. Enzyme GPR 845 Import Export
   -> Enzyme_GPR_845
   Genes: unknown gene

1690. Enzyme_GPR_845_Import_Export
   Enzyme_GPR_845 ->
   Genes: unknown gene

1691. Enzyme GPR 846 Import Export
   -> Enzyme_GPR_846
   Genes: unknown gene

1692. Enzyme_GPR_846_Import_Export
   Enzyme_GPR_846 ->
   Genes: unknown gene

1693. Enzyme GPR 847 Import Export
   -> Enzyme_GPR_847
   Genes: unknown gene

1694. Enzyme_GPR_847_Import_Export
   Enzyme_GPR_847 ->
   Genes: unknown gene

1695. Enzyme GPR 848 Import Export
   -> Enzyme_GPR_848
   Genes: unknown gene

1696. Enzyme_GPR_848_Import_Export
   Enzyme_GPR_848 ->
   Genes: unknown gene

1697. Enzyme GPR 849 Import Export
   -> Enzyme_GPR_849
   Genes: unknown gene

1698. Enzyme_GPR_849_Import_Export
   Enzyme_GPR_849 ->
   Genes: unknown gene

1699. Enzyme GPR 850 Import Export
   -> Enzyme_GPR_850
   Genes: unknown gene

1700. Enzyme_GPR_850_Import_Export
   Enzyme_GPR_850 ->
   Genes: unknown gene

1701. Enzyme GPR 851 Import Export
   -> Enzyme_GPR_851
   Genes: unknown gene

1702. Enzyme_GPR_851_Import_Export
   Enzyme_GPR_851 ->
   Genes: unknown gene

1703. Enzyme GPR 852 Import Export
   -> Enzyme_GPR_852
   Genes: unknown gene

1704. Enzyme_GPR_852_Import_Export
   Enzyme_GPR_852 ->
   Genes: unknown gene

1705. Enzyme GPR 853 Import Export
   -> Enzyme_GPR_853
   Genes: unknown gene

1706. Enzyme_GPR_853_Import_Export
   Enzyme_GPR_853 ->
   Genes: unknown gene

1707. Enzyme GPR 854 Import Export
   -> Enzyme_GPR_854
   Genes: unknown gene

1708. Enzyme_GPR_854_Import_Export
   Enzyme_GPR_854 ->
   Genes: unknown gene

1709. Enzyme GPR 855 Import Export
   -> Enzyme_GPR_855
   Genes: unknown gene

1710. Enzyme_GPR_855_Import_Export
   Enzyme_GPR_855 ->
   Genes: unknown gene

1711. Enzyme GPR 856 Import Export
   -> Enzyme_GPR_856
   Genes: unknown gene

1712. Enzyme_GPR_856_Import_Export
   Enzyme_GPR_856 ->
   Genes: unknown gene

1713. Enzyme GPR 857 Import Export
   -> Enzyme_GPR_857
   Genes: unknown gene

1714. Enzyme_GPR_857_Import_Export
   Enzyme_GPR_857 ->
   Genes: unknown gene

1715. Enzyme GPR 858 Import Export
   -> Enzyme_GPR_858
   Genes: unknown gene

1716. Enzyme_GPR_858_Import_Export
   Enzyme_GPR_858 ->
   Genes: unknown gene

1717. Enzyme GPR 859 Import Export
   -> Enzyme_GPR_859
   Genes: unknown gene

1718. Enzyme_GPR_859_Import_Export
   Enzyme_GPR_859 ->
   Genes: unknown gene

1719. Enzyme GPR 860 Import Export
   -> Enzyme_GPR_860
   Genes: unknown gene

1720. Enzyme_GPR_860_Import_Export
   Enzyme_GPR_860 ->
   Genes: unknown gene

1721. Enzyme GPR 861 Import Export
   -> Enzyme_GPR_861
   Genes: unknown gene

1722. Enzyme_GPR_861_Import_Export
   Enzyme_GPR_861 ->
   Genes: unknown gene

1723. Enzyme GPR 862 Import Export
   -> Enzyme_GPR_862
   Genes: unknown gene

1724. Enzyme_GPR_862_Import_Export
   Enzyme_GPR_862 ->
   Genes: unknown gene

1725. Enzyme GPR 863 Import Export
   -> Enzyme_GPR_863
   Genes: unknown gene

1726. Enzyme_GPR_863_Import_Export
   Enzyme_GPR_863 ->
   Genes: unknown gene

1727. Enzyme GPR 864 Import Export
   -> Enzyme_GPR_864
   Genes: unknown gene

1728. Enzyme_GPR_864_Import_Export
   Enzyme_GPR_864 ->
   Genes: unknown gene

1729. Enzyme GPR 865 Import Export
   -> Enzyme_GPR_865
   Genes: unknown gene

1730. Enzyme_GPR_865_Import_Export
   Enzyme_GPR_865 ->
   Genes: unknown gene

1731. Enzyme GPR 866 Import Export
   -> Enzyme_GPR_866
   Genes: unknown gene

1732. Enzyme_GPR_866_Import_Export
   Enzyme_GPR_866 ->
   Genes: unknown gene

1733. Enzyme GPR 867 Import Export
   -> Enzyme_GPR_867
   Genes: unknown gene

1734. Enzyme_GPR_867_Import_Export
   Enzyme_GPR_867 ->
   Genes: unknown gene

1735. Enzyme GPR 868 Import Export
   -> Enzyme_GPR_868
   Genes: unknown gene

1736. Enzyme_GPR_868_Import_Export
   Enzyme_GPR_868 ->
   Genes: unknown gene

1737. Enzyme GPR 869 Import Export
   -> Enzyme_GPR_869
   Genes: unknown gene

1738. Enzyme_GPR_869_Import_Export
   Enzyme_GPR_869 ->
   Genes: unknown gene

1739. Enzyme GPR 870 Import Export
   -> Enzyme_GPR_870
   Genes: unknown gene

1740. Enzyme_GPR_870_Import_Export
   Enzyme_GPR_870 ->
   Genes: unknown gene

1741. Enzyme GPR 871 Import Export
   -> Enzyme_GPR_871
   Genes: unknown gene

1742. Enzyme_GPR_871_Import_Export
   Enzyme_GPR_871 ->
   Genes: unknown gene

1743. Enzyme GPR 872 Import Export
   -> Enzyme_GPR_872
   Genes: unknown gene

1744. Enzyme_GPR_872_Import_Export
   Enzyme_GPR_872 ->
   Genes: unknown gene

1745. Enzyme GPR 873 Import Export
   -> Enzyme_GPR_873
   Genes: unknown gene

1746. Enzyme_GPR_873_Import_Export
   Enzyme_GPR_873 ->
   Genes: unknown gene

1747. Enzyme GPR 874 Import Export
   -> Enzyme_GPR_874
   Genes: unknown gene

1748. Enzyme_GPR_874_Import_Export
   Enzyme_GPR_874 ->
   Genes: unknown gene

1749. Enzyme GPR 875 Import Export
   -> Enzyme_GPR_875
   Genes: unknown gene

1750. Enzyme_GPR_875_Import_Export
   Enzyme_GPR_875 ->
   Genes: unknown gene

1751. Enzyme GPR 876 Import Export
   -> Enzyme_GPR_876
   Genes: unknown gene

1752. Enzyme_GPR_876_Import_Export
   Enzyme_GPR_876 ->
   Genes: unknown gene

1753. Enzyme GPR 877 Import Export
   -> Enzyme_GPR_877
   Genes: unknown gene

1754. Enzyme_GPR_877_Import_Export
   Enzyme_GPR_877 ->
   Genes: unknown gene

1755. Enzyme GPR 878 Import Export
   -> Enzyme_GPR_878
   Genes: unknown gene

1756. Enzyme_GPR_878_Import_Export
   Enzyme_GPR_878 ->
   Genes: unknown gene

1757. Enzyme GPR 879 Import Export
   -> Enzyme_GPR_879
   Genes: unknown gene

1758. Enzyme_GPR_879_Import_Export
   Enzyme_GPR_879 ->
   Genes: unknown gene

1759. Enzyme GPR 880 Import Export
   -> Enzyme_GPR_880
   Genes: unknown gene

1760. Enzyme_GPR_880_Import_Export
   Enzyme_GPR_880 ->
   Genes: unknown gene

1761. Enzyme GPR 881 Import Export
   -> Enzyme_GPR_881
   Genes: unknown gene

1762. Enzyme_GPR_881_Import_Export
   Enzyme_GPR_881 ->
   Genes: unknown gene

1763. Enzyme GPR 882 Import Export
   -> Enzyme_GPR_882
   Genes: unknown gene

1764. Enzyme_GPR_882_Import_Export
   Enzyme_GPR_882 ->
   Genes: unknown gene

1765. Enzyme GPR 883 Import Export
   -> Enzyme_GPR_883
   Genes: unknown gene

1766. Enzyme_GPR_883_Import_Export
   Enzyme_GPR_883 ->
   Genes: unknown gene

1767. Enzyme GPR 884 Import Export
   -> Enzyme_GPR_884
   Genes: unknown gene

1768. Enzyme_GPR_884_Import_Export
   Enzyme_GPR_884 ->
   Genes: unknown gene

1769. Enzyme GPR 885 Import Export
   -> Enzyme_GPR_885
   Genes: unknown gene

1770. Enzyme_GPR_885_Import_Export
   Enzyme_GPR_885 ->
   Genes: unknown gene

1771. Enzyme GPR 886 Import Export
   -> Enzyme_GPR_886
   Genes: unknown gene

1772. Enzyme_GPR_886_Import_Export
   Enzyme_GPR_886 ->
   Genes: unknown gene

1773. Enzyme GPR 887 Import Export
   -> Enzyme_GPR_887
   Genes: unknown gene

1774. Enzyme_GPR_887_Import_Export
   Enzyme_GPR_887 ->
   Genes: unknown gene

1775. Enzyme GPR 888 Import Export
   -> Enzyme_GPR_888
   Genes: unknown gene

1776. Enzyme_GPR_888_Import_Export
   Enzyme_GPR_888 ->
   Genes: unknown gene

1777. Enzyme GPR 889 Import Export
   -> Enzyme_GPR_889
   Genes: unknown gene

1778. Enzyme_GPR_889_Import_Export
   Enzyme_GPR_889 ->
   Genes: unknown gene

1779. Enzyme GPR 890 Import Export
   -> Enzyme_GPR_890
   Genes: unknown gene

1780. Enzyme_GPR_890_Import_Export
   Enzyme_GPR_890 ->
   Genes: unknown gene

1781. Enzyme GPR 891 Import Export
   -> Enzyme_GPR_891
   Genes: unknown gene

1782. Enzyme_GPR_891_Import_Export
   Enzyme_GPR_891 ->
   Genes: unknown gene

1783. Enzyme GPR 892 Import Export
   -> Enzyme_GPR_892
   Genes: unknown gene

1784. Enzyme_GPR_892_Import_Export
   Enzyme_GPR_892 ->
   Genes: unknown gene

1785. Enzyme GPR 893 Import Export
   -> Enzyme_GPR_893
   Genes: unknown gene

1786. Enzyme_GPR_893_Import_Export
   Enzyme_GPR_893 ->
   Genes: unknown gene

1787. Enzyme GPR 894 Import Export
   -> Enzyme_GPR_894
   Genes: unknown gene

1788. Enzyme_GPR_894_Import_Export
   Enzyme_GPR_894 ->
   Genes: unknown gene

1789. Enzyme GPR 895 Import Export
   -> Enzyme_GPR_895
   Genes: unknown gene

1790. Enzyme_GPR_895_Import_Export
   Enzyme_GPR_895 ->
   Genes: unknown gene

1791. Enzyme GPR 896 Import Export
   -> Enzyme_GPR_896
   Genes: unknown gene

1792. Enzyme_GPR_896_Import_Export
   Enzyme_GPR_896 ->
   Genes: unknown gene

1793. Enzyme GPR 897 Import Export
   -> Enzyme_GPR_897
   Genes: unknown gene

1794. Enzyme_GPR_897_Import_Export
   Enzyme_GPR_897 ->
   Genes: unknown gene

1795. Enzyme GPR 898 Import Export
   -> Enzyme_GPR_898
   Genes: unknown gene

1796. Enzyme_GPR_898_Import_Export
   Enzyme_GPR_898 ->
   Genes: unknown gene

1797. Enzyme GPR 899 Import Export
   -> Enzyme_GPR_899
   Genes: unknown gene

1798. Enzyme_GPR_899_Import_Export
   Enzyme_GPR_899 ->
   Genes: unknown gene

1799. Enzyme GPR 900 Import Export
   -> Enzyme_GPR_900
   Genes: unknown gene

1800. Enzyme_GPR_900_Import_Export
   Enzyme_GPR_900 ->
   Genes: unknown gene

1801. Enzyme GPR 901 Import Export
   -> Enzyme_GPR_901
   Genes: unknown gene

1802. Enzyme_GPR_901_Import_Export
   Enzyme_GPR_901 ->
   Genes: unknown gene

1803. Enzyme GPR 902 Import Export
   -> Enzyme_GPR_902
   Genes: unknown gene

1804. Enzyme_GPR_902_Import_Export
   Enzyme_GPR_902 ->
   Genes: unknown gene

1805. Enzyme GPR 903 Import Export
   -> Enzyme_GPR_903
   Genes: unknown gene

1806. Enzyme_GPR_903_Import_Export
   Enzyme_GPR_903 ->
   Genes: unknown gene

1807. Enzyme GPR 904 Import Export
   -> Enzyme_GPR_904
   Genes: unknown gene

1808. Enzyme_GPR_904_Import_Export
   Enzyme_GPR_904 ->
   Genes: unknown gene

1809. Enzyme GPR 905 Import Export
   -> Enzyme_GPR_905
   Genes: unknown gene

1810. Enzyme_GPR_905_Import_Export
   Enzyme_GPR_905 ->
   Genes: unknown gene

1811. Enzyme GPR 906 Import Export
   -> Enzyme_GPR_906
   Genes: unknown gene

1812. Enzyme_GPR_906_Import_Export
   Enzyme_GPR_906 ->
   Genes: unknown gene

1813. Enzyme GPR 907 Import Export
   -> Enzyme_GPR_907
   Genes: unknown gene

1814. EX 10fthf5glu e_k1
   10fthf5glu c [extracellular space] + Enzyme_GPR_907 -> Enzyme_GPR_907_complex
   Genes: Empty_grRule_186

1815. EX 10fthf5glu e_k1
   Enzyme_GPR_907_complex -> 10fthf5glu c [extracellular space] + Enzyme_GPR_907
   Genes: Empty_grRule_186

1816. EX 10fthf5glu e_k2
   Enzyme_GPR_907 -> Enzyme_GPR_907_complex
   Genes: Empty_grRule_186

1817. EX 10fthf5glu e_k2
   Enzyme_GPR_907_complex -> Enzyme_GPR_907
   Genes: Empty_grRule_186

1818. Enzyme_GPR_907_Import_Export
   Enzyme_GPR_907 ->
   Genes: unknown gene

1819. Enzyme GPR 908 Import Export
   -> Enzyme_GPR_908
   Genes: unknown gene

1820. Enzyme_GPR_908_Import_Export
   Enzyme_GPR_908 ->
   Genes: unknown gene

1821. Enzyme GPR 909 Import Export
   -> Enzyme_GPR_909
   Genes: unknown gene

1822. Enzyme_GPR_909_Import_Export
   Enzyme_GPR_909 ->
   Genes: unknown gene

1823. Enzyme GPR 910 Import Export
   -> Enzyme_GPR_910
   Genes: unknown gene

1824. Enzyme_GPR_910_Import_Export
   Enzyme_GPR_910 ->
   Genes: unknown gene

1825. Enzyme GPR 911 Import Export
   -> Enzyme_GPR_911
   Genes: unknown gene

1826. Enzyme_GPR_911_Import_Export
   Enzyme_GPR_911 ->
   Genes: unknown gene

1827. Enzyme GPR 912 Import Export
   -> Enzyme_GPR_912
   Genes: unknown gene

1828. Enzyme_GPR_912_Import_Export
   Enzyme_GPR_912 ->
   Genes: unknown gene

1829. Enzyme GPR 913 Import Export
   -> Enzyme_GPR_913
   Genes: unknown gene

1830. Enzyme_GPR_913_Import_Export
   Enzyme_GPR_913 ->
   Genes: unknown gene

1831. Enzyme GPR 914 Import Export
   -> Enzyme_GPR_914
   Genes: unknown gene

1832. Enzyme_GPR_914_Import_Export
   Enzyme_GPR_914 ->
   Genes: unknown gene

1833. Enzyme GPR 915 Import Export
   -> Enzyme_GPR_915
   Genes: unknown gene

1834. Enzyme_GPR_915_Import_Export
   Enzyme_GPR_915 ->
   Genes: unknown gene

1835. Enzyme GPR 916 Import Export
   -> Enzyme_GPR_916
   Genes: unknown gene

1836. Enzyme_GPR_916_Import_Export
   Enzyme_GPR_916 ->
   Genes: unknown gene

1837. Enzyme GPR 917 Import Export
   -> Enzyme_GPR_917
   Genes: unknown gene

1838. Enzyme_GPR_917_Import_Export
   Enzyme_GPR_917 ->
   Genes: unknown gene

1839. Enzyme GPR 918 Import Export
   -> Enzyme_GPR_918
   Genes: unknown gene

1840. Enzyme_GPR_918_Import_Export
   Enzyme_GPR_918 ->
   Genes: unknown gene

1841. Enzyme GPR 919 Import Export
   -> Enzyme_GPR_919
   Genes: unknown gene

1842. Enzyme_GPR_919_Import_Export
   Enzyme_GPR_919 ->
   Genes: unknown gene

1843. Enzyme GPR 920 Import Export
   -> Enzyme_GPR_920
   Genes: unknown gene

1844. Enzyme_GPR_920_Import_Export
   Enzyme_GPR_920 ->
   Genes: unknown gene

1845. Enzyme GPR 921 Import Export
   -> Enzyme_GPR_921
   Genes: unknown gene

1846. Enzyme_GPR_921_Import_Export
   Enzyme_GPR_921 ->
   Genes: unknown gene

1847. Enzyme GPR 922 Import Export
   -> Enzyme_GPR_922
   Genes: unknown gene

1848. Enzyme_GPR_922_Import_Export
   Enzyme_GPR_922 ->
   Genes: unknown gene

1849. Enzyme GPR 923 Import Export
   -> Enzyme_GPR_923
   Genes: unknown gene

1850. Enzyme_GPR_923_Import_Export
   Enzyme_GPR_923 ->
   Genes: unknown gene

1851. Enzyme GPR 924 Import Export
   -> Enzyme_GPR_924
   Genes: unknown gene

1852. Enzyme_GPR_924_Import_Export
   Enzyme_GPR_924 ->
   Genes: unknown gene

1853. Enzyme GPR 925 Import Export
   -> Enzyme_GPR_925
   Genes: unknown gene

1854. Enzyme_GPR_925_Import_Export
   Enzyme_GPR_925 ->
   Genes: unknown gene

1855. Enzyme GPR 926 Import Export
   -> Enzyme_GPR_926
   Genes: unknown gene

1856. Enzyme_GPR_926_Import_Export
   Enzyme_GPR_926 ->
   Genes: unknown gene

1857. Enzyme GPR 927 Import Export
   -> Enzyme_GPR_927
   Genes: unknown gene

1858. Enzyme_GPR_927_Import_Export
   Enzyme_GPR_927 ->
   Genes: unknown gene